# De Novo Triacylglycerol Biosynthesis TG(10:0/13:0/i-20:0) (SMP0104891, PW105932)

Organism: Rattus norvegicus
Category: Metabolic

## Summary
A triglyceride (TG, triacylglycerol, TAG, or triacylglyceride) is an ester derived from glycerol and three fatty acids. Triglycerides are the main constituents of body fat in humans and other animals, as well as vegetable fat. They are also present in the blood to enable the bidirectional transference of adipose fat and blood glucose from the liver, and are a major component of human skin oils (Wikipedia). De novo biosynthesis of triglycerides is also known as the phosphatidic acid pathway, and it is mainly associated with the liver and adipose tissue. All membrane-localized enzymes are coloured dark green in the image. First, dihydroxyacetone phosphate (or glycerone phosphate) from glycolysis is used by the cytosolic enzyme glycerol-3-phosphate dehydrogenase [NAD(+)] to synthesize sn-glycerol 3-phosphate. Second, the mitochondrial outer membrane enzyme glycerol-3-phosphate acyltransferase esterifies an acyl-group to the sn-1 position of sn-glycerol 3-phosphate to form 1-acyl-sn-glycerol 3-phosphate (lysophosphatidic acid or LPA). The next three steps are localized to the endoplasmic reticulum membrane. The enzyme 1-acyl-sn-glycerol-3-phosphate acyltransferase converts LPA into phosphatidic acid (1,2-diacyl-sn-glycerol 3-phosphate) by esterifying an acyl-group to the sn-2 position of the glycerol backbone. Next, magnesium-dependent phosphatidate phosphatase catalyzes the conversion of phosphatidic acid into diacylglycerol. Last, the enzyme diacylglycerol O-acyltransferase synthesizes triacylglycerol from diacylglycerol and a fatty acyl-CoA.

## Reactions
1. NADH + Dihydroxyacetone phosphate + Hydrogen Ion => NAD + Glycerol 3-phosphate; catalysed by Glycerol-3-phosphate dehydrogenase [NAD(+)], cytoplasmic (Gpd1l)
2. Decanoyl-CoA + Glycerol 3-phosphate => Coenzyme A + LPA(10:0/0:0); catalysed by Glycerol-3-phosphate acyltransferase 2, mitochondrial (Gpat2)
3. Transport: LPA(10:0/0:0) [Mitochondrial Outer Membrane] => LPA(10:0/0:0) [Endoplasmic Reticulum Membrane]
4. Tridecanoyl-CoA + LPA(10:0/0:0) => Coenzyme A + PA(10:0/13:0); catalysed by 1-acylglycerol-3-phosphate O-acyltransferase 1
5. Water + PA(10:0/13:0) => DG(10:0/13:0/0:0) + Phosphate; catalysed by Lipin 2
6. DG(10:0/13:0/0:0) + Isoeicosanoyl-CoA => Coenzyme A + TG(10:0/13:0/i-20:0); catalysed by Diacylglycerol O-acyltransferase (Dgat1)

## Linked pathways
Glycolysis via Dihydroxyacetone phosphate

## Proteins
Glycerol-3-phosphate dehydrogenase [NAD(+)] (Gpd1l, D3ZAP9); Glycerol-3-phosphate acyltransferase 2, mitochondrial (Gpat2, D3ZI76); 1-acylglycerol-3-phosphate O-acyltransferase 1; Lipin 2; Diacylglycerol O-acyltransferase 1 (Dgat1, Q9ERM3)

## Metabolites
Coenzyme A; DG(10:0/13:0/0:0); Decanoyl-CoA; Dihydroxyacetone phosphate; Glycerol 3-phosphate; Hydrogen Ion; Isoeicosanoyl-CoA; LPA(10:0/0:0); NAD; NADH; PA(10:0/13:0); Phosphate; TG(10:0/13:0/i-20:0); Tridecanoyl-CoA; Water